Cardiolipin Biosynthesis CL(15:0/15:0/i-15:0/25:0) (SMP0635457)

Organism: Rattus norvegicus
Category: Metabolite Pathway / Metabolic
Propagated by homology from SMP0204553

Description
Cardiolipin (CL) is an important component of the inner mitochondrial membrane where it constitutes about 20% of the total lipid composition. It is essential for the optimal function of numerous enzymes that are involved in mitochondrial energy metabolism (Wikipedia). Cardiolipin biosynthesis occurs mainly in the mitochondria, but there also exists an alternative synthesis route for CDP-diacylglycerol that takes place in the endoplasmic reticulum. This second route may supplement this pathway. All membrane-localized enzymes are coloured dark green in the image. First, dihydroxyacetone phosphate (or glycerone phosphate) from glycolysis is used by the cytosolic enzyme glycerol-3-phosphate dehydrogenase [NAD(+)] to synthesize sn-glycerol 3-phosphate. Second, the mitochondrial outer membrane enzyme glycerol-3-phosphate acyltransferase esterifies an acyl-group to the sn-1 position of sn-glycerol 3-phosphate to form 1-acyl-sn-glycerol 3-phosphate (lysophosphatidic acid or LPA). Third, the enzyme 1-acyl-sn-glycerol-3-phosphate acyltransferase converts LPA into phosphatidic acid (PA or 1,2-diacyl-sn-glycerol 3-phosphate) by esterifying an acyl-group to the sn-2 position of the glycerol backbone. PA is then transferred to the inner mitochondrial membrane to continue cardiolipin synthesis. Fourth, magnesium-dependent phosphatidate cytidylyltransferase catalyzes the conversion of PA into CDP-diacylglycerol. Fifth, CDP-diacylglycerol--glycerol-3-phosphate 3-phosphatidyltransferase synthesizes phosphatidylglycerophosphate (PGP). Sixth, phosphatidylglycerophosphatase and protein-tyrosine phosphatase dephosphorylates PGP to form phosphatidylglycerol (PG). Last, cardiolipin synthase catalyzes the synthesis of cardiolipin by transferring a phosphatidyl group from a second CDP-diacylglycerol to PG. It requires a divalent metal cation cofactor.

References
PMID 15057822, PMID 22673903, PMID 15489334, PMID 15632090